A KEGG organism pathway
Organism: Mycobacterium xenopi (Prokaryotes > Bacteria > Actinomycetota > Mycobacterium) (part 5 of 9)
Genes are placed on KEGG's reference pathway by orthology. The organism may not use every step.

Reaction sequence 59 (genes listed for only part of it)
2. 4-Methyl-2-oxopentanoate + Enzyme N6-(lipoyl)lysine => [Dihydrolipoyllysine-residue (2-methylpropanoyl)transferase] S-(3-methylbutanoyl)dihydrolipoyllysine. 4-Methyl-2-oxopentanoate + Thiamin diphosphate <=> 3-Methyl-1-hydroxybutyl-ThPP + CO2 (R07601, EC 1.2.4.4). Catalysed by 2-oxoisovalerate dehydrogenase E1 component subunit alpha: pdhA (MYXE_17710); 2-oxoisovalerate dehydrogenase E1 component subunit beta: bkdB (MYXE_17720). Then: 3-Methyl-1-hydroxybutyl-ThPP + Enzyme N6-(lipoyl)lysine <=> [Dihydrolipoyllysine-residue (2-methylpropanoyl)transferase] S-(3-methylbutanoyl)dihydrolipoyllysine + Thiamin diphosphate (R07602, EC 1.2.4.4). Catalysed by 2-oxoisovalerate dehydrogenase E1 component subunit alpha: pdhA; 2-oxoisovalerate dehydrogenase E1 component subunit beta: bkdB.
3. [Dihydrolipoyllysine-residue (2-methylpropanoyl)transferase] S-(3-methylbutanoyl)dihydrolipoyllysine <=> 3-Methylbutanoyl-CoA + Enzyme N6-(dihydrolipoyl)lysine. 3-Methylbutanoyl-CoA + Enzyme N6-(dihydrolipoyl)lysine <=> CoA + [Dihydrolipoyllysine-residue (2-methylpropanoyl)transferase] S-(3-methylbutanoyl)dihydrolipoyllysine (R04097, EC 2.3.1.168). Catalysed by 2-oxoisovalerate dehydrogenase E2 component (dihydrolipoyl transacylase): MYXE_17730.
4. Enzyme N6-(dihydrolipoyl)lysine <=> Enzyme N6-(lipoyl)lysine. Reaction R07618 (lpdC), as in step 6 of reaction sequence 3.
5. From the product of step 3: 3-Methylbutanoyl-CoA <=> 3-Methylcrotonyl-CoA. 3-Methylbutanoyl-CoA + FAD <=> 3-Methylcrotonyl-CoA + FADH2 (R04095, EC 1.3.8.7). Catalysed by acyl-CoA dehydrogenase: MYXE_02930, MYXE_07030, MYXE_08240, acd_2, MYXE_10770, MYXE_10820, fadE13, fadE23, MYXE_35520, fadE2, MYXE_48350.
6. 3-Methylcrotonyl-CoA <=> 3-Methylglutaconyl-CoA. ATP + 3-Methylcrotonyl-CoA + HCO3- <=> ADP + Orthophosphate + 3-Methylglutaconyl-CoA (R04138, EC 6.4.1.4). Catalysed by 3-methylcrotonyl-CoA carboxylase alpha subunit: MYXE_17670; 3-methylcrotonyl-CoA carboxylase beta subunit: MYXE_17660.
7. 3-Methylglutaconyl-CoA <=> (S)-3-Hydroxy-3-methylglutaryl-CoA. Reaction R02085. No gene is listed for this step.
8. (S)-3-Hydroxy-3-methylglutaryl-CoA <=> Acetoacetate. (S)-3-Hydroxy-3-methylglutaryl-CoA <=> Acetyl-CoA + Acetoacetate (R01360, EC 4.1.3.4). Catalysed by hydroxymethylglutaryl-CoA lyase: MYXE_35510.

Reaction sequence 60 (genes listed for only part of it)
1. Chorismate <=> Isochorismate (R01717, EC 5.4.4.2). Catalysed by isochorismate synthase: entC (MYXE_36590).
2. Isochorismate <=> 2-Succinyl-5-enolpyruvyl-6-hydroxy-3-cyclohexene-1-carboxylate. Isochorismate + 2-Oxoglutarate <=> 2-Succinyl-5-enolpyruvyl-6-hydroxy-3-cyclohexene-1-carboxylate + CO2 (R08165, EC 2.2.1.9). Catalysed by 2-succinyl-5-enolpyruvyl-6-hydroxy-3-cyclohexene-1-carboxylate synthase: menD (MYXE_41500).
3. 2-Succinyl-5-enolpyruvyl-6-hydroxy-3-cyclohexene-1-carboxylate <=> (1R,6R)-6-Hydroxy-2-succinylcyclohexa-2,4-diene-1-carboxylate. Reaction R08166. No gene is listed for this step.
4. (1R,6R)-6-Hydroxy-2-succinylcyclohexa-2,4-diene-1-carboxylate <=> 2-Succinylbenzoate. 2-Succinylbenzoate + H2O <=> (1R,6R)-6-Hydroxy-2-succinylcyclohexa-2,4-diene-1-carboxylate (R04031, EC 4.2.1.113). Catalysed by o-succinylbenzoate synthase: menC (MYXE_41540).
5. 2-Succinylbenzoate <=> 2-Succinylbenzoyl-CoA. ATP + 2-Succinylbenzoate + CoA <=> AMP + Diphosphate + 2-Succinylbenzoyl-CoA (R04030, EC 6.2.1.26). Catalysed by o-succinylbenzoate---CoA ligase: menE (MYXE_41650).
6. 2-Succinylbenzoyl-CoA <=> 1,4-Dihydroxy-2-naphthoyl-CoA. 2-Succinylbenzoyl-CoA <=> 1,4-Dihydroxy-2-naphthoyl-CoA + H2O (R07263, EC 4.1.3.36). Catalysed by naphthoate synthase: menB (MYXE_41590).
7. 1,4-Dihydroxy-2-naphthoyl-CoA <=> 1,4-Dihydroxy-2-naphthoate. 1,4-Dihydroxy-2-naphthoyl-CoA + H2O <=> 1,4-Dihydroxy-2-naphthoate + CoA (R07262, EC 3.1.2.28). Catalysed by 1,4-dihydroxy-2-naphthoyl-CoA hydrolase: MYXE_25630.
8. 1,4-Dihydroxy-2-naphthoate + all-trans-Polyprenyl diphosphate <=> Demethylmenaquinol. all-trans-Polyprenyl diphosphate + 1,4-Dihydroxy-2-naphthoate <=> Demethylmenaquinol + Diphosphate + CO2 (R10757, EC 2.5.1.74). Catalysed by 1,4-dihydroxy-2-naphthoate polyprenyltransferase: menA (MYXE_41770), MYXE_43040.
9. Demethylmenaquinol <=> Menaquinol. Demethylmenaquinol + S-Adenosyl-L-methionine <=> Menaquinol + S-Adenosyl-L-homocysteine (R09736, EC 2.1.1.163). Catalysed by demethylmenaquinone methyltransferase / 2-methoxy-6-polyprenyl-1,4-benzoquinol methylase: menG (MYXE_41460).

Reaction sequence 61 (genes listed for only part of it)
1. Sulfur-carrier protein <=> Adenylyl-[sulfur-carrier protein]. Reaction R07459. No gene is listed for this step.
2. Adenylyl-[sulfur-carrier protein] <=> Thiocarboxy-[sulfur-carrier protein]. [Enzyme]-S-sulfanylcysteine + Adenylyl-[sulfur-carrier protein] + Reduced acceptor <=> AMP + Thiocarboxy-[sulfur-carrier protein] + [Enzyme]-cysteine + Acceptor (R07461, EC 2.8.1.4). Catalysed by tRNA uracil 4-sulfurtransferase: thiI (MYXE_35550).
3. New starting compound: Glycine <=> Iminoglycine. Glycine + Oxygen <=> Iminoglycine + Hydrogen peroxide (R07463, EC 1.4.3.19). Catalysed by glycine oxidase: thiO (MYXE_44010).
4. 1-Deoxy-D-xylulose 5-phosphate + Iminoglycine + Thiocarboxy-[sulfur-carrier protein] <=> 2-[(2R,5Z)-2-Carboxy-4-methylthiazol-5(2H)-ylidene]ethyl phosphate. 1-Deoxy-D-xylulose 5-phosphate + Iminoglycine + Thiocarboxy-[sulfur-carrier protein] <=> 2-[(2R,5Z)-2-Carboxy-4-methylthiazol-5(2H)-ylidene]ethyl phosphate + Sulfur-carrier protein + 2 H2O (R10247, EC 2.8.1.10). Catalysed by thiazole synthase: thiG (MYXE_43990).
5. 2-[(2R,5Z)-2-Carboxy-4-methylthiazol-5(2H)-ylidene]ethyl phosphate <=> 2-(2-Carboxy-4-methylthiazol-5-yl)ethyl phosphate. Reaction R09977. No gene is listed for this step.
6. New starting compound: Aminoimidazole ribotide <=> 4-Amino-2-methyl-5-(phosphooxymethyl)pyrimidine. Aminoimidazole ribotide + S-Adenosyl-L-methionine <=> 4-Amino-2-methyl-5-(phosphooxymethyl)pyrimidine + 5'-Deoxyadenosine + L-Methionine + Formate + CO (R03472, EC 4.1.99.17). Catalysed by phosphomethylpyrimidine synthase: thiC (MYXE_43870).
7. 4-Amino-2-methyl-5-(phosphooxymethyl)pyrimidine <=> 4-Amino-5-hydroxymethyl-2-methylpyrimidine diphosphate. ATP + 4-Amino-2-methyl-5-(phosphooxymethyl)pyrimidine <=> ADP + 4-Amino-5-hydroxymethyl-2-methylpyrimidine diphosphate (R04509, EC 2.7.4.7). Catalysed by hydroxymethylpyrimidine/phosphomethylpyrimidine kinase: MYXE_43880.
8. 4-Amino-5-hydroxymethyl-2-methylpyrimidine diphosphate + 2-(2-Carboxy-4-methylthiazol-5-yl)ethyl phosphate <=> Thiamin monophosphate. 4-Amino-5-hydroxymethyl-2-methylpyrimidine diphosphate + 2-(2-Carboxy-4-methylthiazol-5-yl)ethyl phosphate <=> Thiamin monophosphate + Diphosphate + CO2 (R10712, EC 2.5.1.3). Catalysed by thiamine-phosphate pyrophosphorylase: thiE (MYXE_44020).
9. Thiamin monophosphate <=> Thiamin diphosphate. ATP + Thiamin monophosphate <=> ADP + Thiamin diphosphate (R00617, EC 2.7.4.16). Catalysed by thiamine-monophosphate kinase: thiL (MYXE_33750).

Reaction sequence 62 (genes listed for only part of it)
1. Oxaloacetate + Propanoyl-CoA <=> 2-Methylcitrate. Reaction R00931. No gene is listed for this step.
2. 2-Methylcitrate <=> 2-Methyl-trans-aconitate. Reaction R11263. No gene is listed for this step.
3. 2-Methyl-trans-aconitate <=> (Z)-But-2-ene-1,2,3-tricarboxylate. Reaction R11264. No gene is listed for this step.
- Alternative to steps 2-3: 2-Methylcitrate <=> (Z)-But-2-ene-1,2,3-tricarboxylate. 2-Methylcitrate <=> (Z)-But-2-ene-1,2,3-tricarboxylate + H2O (R04424, EC 4.2.1.79). Catalysed by 2-methylcitrate dehydratase: MYXE_18700.
4. (Z)-But-2-ene-1,2,3-tricarboxylate <=> (2S,3R)-3-Hydroxybutane-1,2,3-tricarboxylate. (2S,3R)-3-Hydroxybutane-1,2,3-tricarboxylate <=> (Z)-But-2-ene-1,2,3-tricarboxylate + H2O (R04425, EC 4.2.1.99). Catalysed by aconitate hydratase A / 2-methylisocitrate dehydratase: acn, MYXE_29120.
5. (2S,3R)-3-Hydroxybutane-1,2,3-tricarboxylate <=> Succinate. (2S,3R)-3-Hydroxybutane-1,2,3-tricarboxylate <=> Pyruvate + Succinate (R00409, EC 4.1.3.30). Catalysed by isocitrate/methylisocitrate lyase: aceA, icl; methylisocitrate lyase: MYXE_18710.
6. Succinate <=> Fumarate. Reaction R02164 (sdhA, MYXE_46150, sdhB, MYXE_46160, MYXE_37880, sdhD), as in step 8 of reaction sequence 3.
7. Fumarate <=> (S)-Malate. Reaction R01082 (fumC), as in step 9 of reaction sequence 3.
8. (S)-Malate <=> Oxaloacetate. Reaction R00342 (mdh), as in step 10 of reaction sequence 3. Alternatively: Reaction R00361 (mqo), as in step 10 of reaction sequence 3.

Reaction sequence 63 (genes listed for only part of it)
1. Phosphoenolpyruvate + D-Erythrose 4-phosphate <=> 2-Dehydro-3-deoxy-D-arabino-heptonate 7-phosphate. Phosphoenolpyruvate + D-Erythrose 4-phosphate + H2O <=> 2-Dehydro-3-deoxy-D-arabino-heptonate 7-phosphate + Orthophosphate (R01826, EC 2.5.1.54). Catalysed by 3-deoxy-7-phosphoheptulonate synthase: aroG (MYXE_21720).
2. 2-Dehydro-3-deoxy-D-arabino-heptonate 7-phosphate <=> 3-Dehydroquinate. 2-Dehydro-3-deoxy-D-arabino-heptonate 7-phosphate <=> 3-Dehydroquinate + Orthophosphate (R03083, EC 4.2.3.4). Catalysed by 3-dehydroquinate synthase: aroB (MYXE_29440).
3. 3-Dehydroquinate <=> 3-Dehydroshikimate. 3-Dehydroquinate <=> 3-Dehydroshikimate + H2O (R03084, EC 4.2.1.10). Catalysed by 3-dehydroquinate dehydratase II: aroQ (MYXE_29430).
4. 3-Dehydroshikimate <=> Shikimate. Reaction R02413. No gene is listed for this step.
5. Shikimate <=> Shikimate 3-phosphate. ATP + Shikimate <=> ADP + Shikimate 3-phosphate (R02412, EC 2.7.1.71). Catalysed by shikimate kinase: aroK_2 (MYXE_29450).
6. Shikimate 3-phosphate <=> 5-O-(1-Carboxyvinyl)-3-phosphoshikimate. Phosphoenolpyruvate + Shikimate 3-phosphate <=> Orthophosphate + 5-O-(1-Carboxyvinyl)-3-phosphoshikimate (R03460, EC 2.5.1.19). Catalysed by 3-phosphoshikimate 1-carboxyvinyltransferase: aroA (MYXE_36700).
7. 5-O-(1-Carboxyvinyl)-3-phosphoshikimate <=> Chorismate. 5-O-(1-Carboxyvinyl)-3-phosphoshikimate <=> Chorismate + Orthophosphate (R01714, EC 4.2.3.5). Catalysed by chorismate synthase: aroC (MYXE_29460).

Reaction sequence 64
1. Chorismate <=> Anthranilate. Chorismate + Ammonia <=> Anthranilate + Pyruvate + H2O (R00985, EC 4.1.3.27). Catalysed by anthranilate synthase component I: trpE (MYXE_27550). Alternatively: Chorismate + L-Glutamine <=> Anthranilate + Pyruvate + L-Glutamate (R00986, EC 4.1.3.27). Catalysed by anthranilate synthase component I: trpE.
2. Anthranilate <=> N-(5-Phospho-D-ribosyl)anthranilate. N-(5-Phospho-D-ribosyl)anthranilate + Diphosphate <=> Anthranilate + 5-Phospho-alpha-D-ribose 1-diphosphate (R01073, EC 2.4.2.18). Catalysed by anthranilate phosphoribosyltransferase: trpD (MYXE_21560).
3. N-(5-Phospho-D-ribosyl)anthranilate <=> 1-(2-Carboxyphenylamino)-1-deoxy-D-ribulose 5-phosphate (R03509, EC 5.3.1.24). Catalysed by phosphoribosyl isomerase A: priA_1.
4. 1-(2-Carboxyphenylamino)-1-deoxy-D-ribulose 5-phosphate <=> Indoleglycerol phosphate. 1-(2-Carboxyphenylamino)-1-deoxy-D-ribulose 5-phosphate <=> Indoleglycerol phosphate + CO2 + H2O (R03508, EC 4.1.1.48). Catalysed by indole-3-glycerol phosphate synthase: trpC (MYXE_27530).
5. Indoleglycerol phosphate <=> L-Tryptophan. L-Serine + Indoleglycerol phosphate <=> L-Tryptophan + D-Glyceraldehyde 3-phosphate + H2O (R02722, EC 4.2.1.20). Catalysed by tryptophan synthase alpha chain: trpA (MYXE_27510); tryptophan synthase beta chain: trpB (MYXE_27520).

Reaction sequence 65
1. 5-Amino-6-(1-D-ribitylamino)uracil <=> 5-Amino-5-(4-hydroxybenzyl)-6-(D-ribitylimino)-5,6-dihydrouracil. 5-Amino-6-(1-D-ribitylamino)uracil + L-Tyrosine + S-Adenosyl-L-methionine <=> 5-Amino-5-(4-hydroxybenzyl)-6-(D-ribitylimino)-5,6-dihydrouracil + Iminoglycine + L-Methionine + 5'-Deoxyadenosine (R12161, EC 2.5.1.147). Catalysed by FO synthase: fbiC (MYXE_14930).
2. 5-Amino-5-(4-hydroxybenzyl)-6-(D-ribitylimino)-5,6-dihydrouracil <=> 7,8-Didemethyl-8-hydroxy-5-deazariboflavin. 5-Amino-5-(4-hydroxybenzyl)-6-(D-ribitylimino)-5,6-dihydrouracil + S-Adenosyl-L-methionine <=> 7,8-Didemethyl-8-hydroxy-5-deazariboflavin + Ammonia + L-Methionine + 5'-Deoxyadenosine (R12162, EC 4.3.1.32). Catalysed by FO synthase: fbiC.
3. New starting compound: (2S)-2-Phospholactate <=> (2S)-Lactyl-2-diphospho-5'-guanosine. (2S)-2-Phospholactate + GTP <=> (2S)-Lactyl-2-diphospho-5'-guanosine + Diphosphate (R09397, EC 2.7.7.68). Catalysed by 2-phospho-L-lactate/phosphoenolpyruvate guanylyltransferase: cofC (MYXE_33790).
4. (2S)-Lactyl-2-diphospho-5'-guanosine + 7,8-Didemethyl-8-hydroxy-5-deazariboflavin <=> Coenzyme F420-0. 7,8-Didemethyl-8-hydroxy-5-deazariboflavin + (2S)-Lactyl-2-diphospho-5'-guanosine <=> Coenzyme F420-0 + GMP (R09398, EC 2.7.8.28). Catalysed by LPPG:FO 2-phospho-L-lactate transferase: cofD (MYXE_37090).
5. Coenzyme F420-0 <=> Coenzyme F420-1. Coenzyme F420-0 + GTP + L-Glutamate <=> Coenzyme F420-1 + GDP + Orthophosphate (R09399, EC 6.3.2.31). Catalysed by dehydro coenzyme F420 reductase / coenzyme F420-0:L-glutamate ligase / coenzyme F420-1:gamma-L-glutamate ligase: fbiB (MYXE_37100).
6. Coenzyme F420-1 <=> Coenzyme F420. Coenzyme F420-1 + GTP + L-Glutamate <=> Coenzyme F420 + GDP + Orthophosphate (R09400, EC 6.3.2.34). Catalysed by dehydro coenzyme F420 reductase / coenzyme F420-0:L-glutamate ligase / coenzyme F420-1:gamma-L-glutamate ligase: fbiB.

Reaction sequence 66 (genes listed for only part of it)
1. D-Glucose 1-phosphate <=> ADP-glucose. Reaction R00948 (glgC), as in step 3 of reaction sequence 39.
2. ADP-glucose <=> Amylose. Reaction R02421. No gene is listed for this step.
3. Amylose <=> Starch. Reaction R02110 (glgB, MYXE_34390), as in step 5 of reaction sequence 39.
4. Starch <=> Maltodextrin. Starch + n H2O <=> (n+1) Maltodextrin (R11261, EC 3.2.1.68). Catalysed by isoamylase: glgX (MYXE_27920).
5. Maltodextrin <=> 1-alpha-D-[(1->4)-alpha-D-Glucosyl](n-1)-alpha-D-glucopyranoside (R01824, EC 5.4.99.15). Catalysed by (1->4)-alpha-D-glucan 1-alpha-D-glucosylmutase: treY (MYXE_27930).
6. 1-alpha-D-[(1->4)-alpha-D-Glucosyl](n-1)-alpha-D-glucopyranoside <=> alpha,alpha-Trehalose. 1-alpha-D-[(1->4)-alpha-D-Glucosyl](n-1)-alpha-D-glucopyranoside + H2O <=> alpha,alpha-Trehalose + Maltodextrin (R11256, EC 3.2.1.141). Catalysed by maltooligosyltrehalose trehalohydrolase: treZ (MYXE_27940).

Reaction sequence 67 (genes listed for only part of it)
1. Ammonia <=> L-Glutamine. ATP + L-Glutamate + Ammonia <=> ADP + Orthophosphate + L-Glutamine (R00253, EC 6.3.1.2). Catalysed by glutamine synthetase: glnA2 (MYXE_21100), glnA1 (MYXE_21220), glnA3 (MYXE_25230).
2. L-Glutamine <=> Carbamoyl phosphate. 2 ATP + L-Glutamine + HCO3- + H2O <=> 2 ADP + Orthophosphate + L-Glutamate + Carbamoyl phosphate (R00575, EC 6.3.5.5). Catalysed by carbamoyl-phosphate synthase large subunit: carB (MYXE_29280); carbamoyl-phosphate synthase small subunit: carA (MYXE_29290).
3. Carbamoyl phosphate <=> L-Citrulline. Reaction R01398 (argF), as in step 1 of reaction sequence 49.
4. L-Citrulline <=> N-(L-Arginino)succinate. Reaction R01954 (argG), as in step 2 of reaction sequence 49.
5. N-(L-Arginino)succinate <=> L-Arginine. Reaction R01086 (MYXE_26830), as in step 3 of reaction sequence 49.
6. L-Arginine <=> CO2 + Ammonia. Reaction R13308. No gene is listed for this step.

Reaction sequence 68 (genes listed for only part of it)
1. L-Aspartate <=> Iminoaspartate. L-Aspartate + Oxygen <=> Iminoaspartate + Hydrogen peroxide (R00481, EC 1.4.3.16). Catalysed by L-aspartate oxidase: nadB (MYXE_27750).
2. Iminoaspartate <=> Quinolinate. Quinolinate + 2 H2O + Orthophosphate <=> Iminoaspartate + Glycerone phosphate (R04292, EC 2.5.1.72). Catalysed by quinolinate synthase: nadA (MYXE_27760).
3. Quinolinate <=> Nicotinate D-ribonucleotide. Reaction R03348. No gene is listed for this step.
4. Nicotinate D-ribonucleotide <=> Deamino-NAD+. ATP + Nicotinate D-ribonucleotide <=> Diphosphate + Deamino-NAD+ (R03005, EC 2.7.7.18). Catalysed by nicotinate-nucleotide adenylyltransferase: MYXE_18350.
5. Deamino-NAD+ <=> NAD+. ATP + Deamino-NAD+ + L-Glutamine + H2O <=> AMP + Diphosphate + NAD+ + L-Glutamate (R00257, EC 6.3.5.1). Catalysed by NAD+ synthase (glutamine-hydrolysing): nadE (MYXE_18280).

Reaction sequence 69 (genes listed for only part of it)
1. GTP <=> (8S)-3',8-Cyclo-7,8-dihydroguanosine 5'-triphosphate. GTP + S-Adenosyl-L-methionine + Reduced acceptor <=> (8S)-3',8-Cyclo-7,8-dihydroguanosine 5'-triphosphate + 5'-Deoxyadenosine + L-Methionine + Acceptor (R09394, EC 4.1.99.22). Catalysed by GTP 3',8-cyclase: MYXE_11710, MYXE_11720.
2. (8S)-3',8-Cyclo-7,8-dihydroguanosine 5'-triphosphate <=> Precursor Z. (8S)-3',8-Cyclo-7,8-dihydroguanosine 5'-triphosphate + H2O <=> Precursor Z + Diphosphate (R11372, EC 4.6.1.17). Catalysed by cyclic pyranopterin monophosphate synthase: moaC2 (MYXE_11660).
3. Precursor Z <=> Molybdopterin. Precursor Z + 2 Thiocarboxy-[sulfur-carrier protein] <=> Molybdopterin + 2 Sulfur-carrier protein (R09395, EC 2.8.1.12). Catalysed by molybdopterin synthase catalytic subunit: moaE2 (MYXE_11680).
4. Molybdopterin <=> Adenylated molybdopterin. Reaction R09726. No gene is listed for this step.
5. Adenylated molybdopterin <=> Molybdoenzyme molybdenum cofactor. Adenylated molybdopterin + Molybdate <=> Molybdoenzyme molybdenum cofactor + AMP + H2O (R09735, EC 2.10.1.1). Catalysed by molybdopterin molybdotransferase: moeA1 (MYXE_12820), moeA2 (MYXE_43640).

Reaction sequence 70 (genes listed for only part of it)
1. L-Glutamate + L-Cysteine <=> gamma-L-Glutamyl-L-cysteine. ATP + L-Glutamate + L-Cysteine <=> ADP + Orthophosphate + gamma-L-Glutamyl-L-cysteine (R00894, EC 6.3.2.2). Catalysed by glutamate---cysteine ligase: MYXE_03620; glutamate---cysteine ligase / carboxylate-amine ligase: MYXE_43730.
2. New starting compound: L-Histidine <=> Hercynine. L-Histidine + 3 S-Adenosyl-L-methionine + H+ <=> Hercynine + 3 S-Adenosyl-L-homocysteine (R01169, EC 2.1.1.44). Catalysed by L-histidine Nalpha-methyltransferase: egtD (MYXE_03650).
3. gamma-L-Glutamyl-L-cysteine + Hercynine <=> gamma-L-Glutamyl-S-(hercyn-2-yl)-L-cysteine S-oxide. Hercynine + gamma-L-Glutamyl-L-cysteine + Oxygen <=> gamma-L-Glutamyl-S-(hercyn-2-yl)-L-cysteine S-oxide + H2O (R11013, EC 1.14.99.50). Catalysed by gamma-glutamyl hercynylcysteine S-oxide synthase: egtB (MYXE_03630).
4. gamma-L-Glutamyl-S-(hercyn-2-yl)-L-cysteine S-oxide <=> S-(Hercyn-2-yl)-L-cysteine S-oxide. gamma-L-Glutamyl-S-(hercyn-2-yl)-L-cysteine S-oxide + H2O <=> S-(Hercyn-2-yl)-L-cysteine S-oxide + L-Glutamate (R11021, EC 3.5.1.118). Catalysed by gamma-glutamyl hercynylcysteine S-oxide hydrolase: egtC (MYXE_03640).
5. S-(Hercyn-2-yl)-L-cysteine S-oxide <=> Ergothioneine. Reaction R11023. No gene is listed for this step.

Reaction sequence 71
1. Chorismate <=> Prephenate (R01715, EC 5.4.99.5). Catalysed by chorismate mutase: MYXE_12490.
2. Prephenate <=> Phenylpyruvate. Prephenate <=> Phenylpyruvate + H2O + CO2 (R01373, EC 4.2.1.51, 4.2.1.91). Catalysed by cyclohexadienyl dehydratase: MYXE_00800; prephenate dehydratase: MYXE_00790.
3. Phenylpyruvate <=> L-Phenylalanine. L-Phenylalanine + 2-Oxoglutarate <=> Phenylpyruvate + L-Glutamate (R00694, EC 2.6.1.9). Catalysed by histidinol-phosphate aminotransferase: pat, MYXE_20890, hisC, MYXE_39320.

Reaction sequence 72
1. Chorismate <=> Prephenate. Reaction R01715 (MYXE_12490), as in step 1 of reaction sequence 71.
2. Prephenate <=> 3-(4-Hydroxyphenyl)pyruvate. Prephenate + NAD+ <=> 3-(4-Hydroxyphenyl)pyruvate + CO2 + NADH + H+ (R01728, EC 1.3.1.12). Catalysed by prephenate dehydrogenase: tyrA (MYXE_03050).
3. 3-(4-Hydroxyphenyl)pyruvate <=> L-Tyrosine. L-Tyrosine + 2-Oxoglutarate <=> 3-(4-Hydroxyphenyl)pyruvate + L-Glutamate (R00734, EC 2.6.1.9). Catalysed by histidinol-phosphate aminotransferase: pat, MYXE_20890, hisC, MYXE_39320.

Reaction sequence 73 (genes listed for only part of it)
1. Tetrahydrofolate <=> 5,10-Methylenetetrahydrofolate. 5,10-Methylenetetrahydrofolate + Glycine + H2O <=> Tetrahydrofolate + L-Serine (R00945, EC 2.1.2.1). Catalysed by glycine hydroxymethyltransferase: glyA (MYXE_13890), glyA1 (MYXE_13900).
2. 5,10-Methylenetetrahydrofolate <=> 5,10-Methenyltetrahydrofolate. 5,10-Methylenetetrahydrofolate + NADP+ <=> 5,10-Methenyltetrahydrofolate + NADPH (R01220, EC 1.5.1.5). Catalysed by methylenetetrahydrofolate dehydrogenase (NADP+) / methenyltetrahydrofolate cyclohydrolase: folD (MYXE_38160).
3. 5,10-Methenyltetrahydrofolate <=> 10-Formyltetrahydrofolate. 5,10-Methenyltetrahydrofolate + H2O <=> 10-Formyltetrahydrofolate + H+ (R01655, EC 3.5.4.9). Catalysed by methylenetetrahydrofolate dehydrogenase (NADP+) / methenyltetrahydrofolate cyclohydrolase: folD.
4. 10-Formyltetrahydrofolate <=> Tetrahydrofolate. Reaction R00943. No gene is listed for this step.

Reaction sequence 74 (genes listed for only part of it)
1. Pyruvate <=> (R)-2-Methylmalate. Reaction R07399. No gene is listed for this step.
2. (R)-2-Methylmalate <=> 2-Methylmaleate. (R)-2-Methylmalate <=> 2-Methylmaleate + H2O (R03896, EC 4.2.1.35). Catalysed by 3-isopropylmalate/(R)-2-methylmalate dehydratase large subunit: leuC; 3-isopropylmalate/(R)-2-methylmalate dehydratase small subunit: leuD.
3. 2-Methylmaleate <=> D-erythro-3-Methylmalate. 2-Methylmaleate + H2O <=> D-erythro-3-Methylmalate (R03898, EC 4.2.1.35). Catalysed by 3-isopropylmalate/(R)-2-methylmalate dehydratase large subunit: leuC; 3-isopropylmalate/(R)-2-methylmalate dehydratase small subunit: leuD.
4. D-erythro-3-Methylmalate <=> 2-Oxobutanoate. 2-Oxobutanoate + CO2 + NADH + H+ <=> D-erythro-3-Methylmalate + NAD+ (R00994, EC 1.1.1.85). Catalysed by 3-isopropylmalate dehydrogenase: leuB.

Reaction sequence 75 (genes listed for only part of it)
1. 5-(2-Hydroxyethyl)-4-methylthiazole <=> 4-Methyl-5-(2-phosphooxyethyl)thiazole. Reaction R04448. No gene is listed for this step.
2. New starting compound: 4-Amino-5-hydroxymethyl-2-methylpyrimidine <=> 4-Amino-2-methyl-5-(phosphooxymethyl)pyrimidine. ATP + 4-Amino-5-hydroxymethyl-2-methylpyrimidine <=> ADP + 4-Amino-2-methyl-5-(phosphooxymethyl)pyrimidine (R03471, EC 2.7.1.49). Catalysed by hydroxymethylpyrimidine/phosphomethylpyrimidine kinase: MYXE_43880.
3. 4-Amino-2-methyl-5-(phosphooxymethyl)pyrimidine <=> 4-Amino-5-hydroxymethyl-2-methylpyrimidine diphosphate. Reaction R04509 (MYXE_43880), as in step 7 of reaction sequence 61.
4. 4-Amino-5-hydroxymethyl-2-methylpyrimidine diphosphate + 4-Methyl-5-(2-phosphooxyethyl)thiazole <=> Thiamin monophosphate. 4-Amino-5-hydroxymethyl-2-methylpyrimidine diphosphate + 4-Methyl-5-(2-phosphooxyethyl)thiazole <=> Diphosphate + Thiamin monophosphate (R03223, EC 2.5.1.3). Catalysed by thiamine-phosphate pyrophosphorylase: thiE.

Reaction sequence 76 (genes listed for only part of it)
1. Putrescine <=> N-Acetylputrescine. Reaction R01156. No gene is listed for this step.
2. N-Acetylputrescine <=> N4-Acetylaminobutanal. N-Acetylputrescine + H2O + Oxygen <=> N4-Acetylaminobutanal + Ammonia + Hydrogen peroxide (R04025, EC 1.4.3.4). Catalysed by monoamine oxidase: MYXE_36190, MYXE_36200.
3. N4-Acetylaminobutanal <=> 4-Acetamidobutanoate. N4-Acetylaminobutanal + NAD+ + H2O <=> 4-Acetamidobutanoate + NADH + H+ (R05050, EC 1.2.1.3). Catalysed by aldehyde dehydrogenase (NAD+): MYXE_01740, aldA (MYXE_06920), MYXE_08380, MYXE_09000, MYXE_11100, MYXE_17470, MYXE_35880, MYXE_42410, MYXE_46410, MYXE_47590, MYXE_48100.
4. 4-Acetamidobutanoate <=> 4-Aminobutanoate. Reaction R01987. No gene is listed for this step.

Reaction sequence 77 (genes listed for only part of it)
1. UDP-glucose <=> UDP-glucuronate. UDP-glucose + H2O + 2 NAD+ <=> UDP-glucuronate + 2 NADH + 2 H+ (R00286, EC 1.1.1.22). Catalysed by UDPglucose 6-dehydrogenase: udgA (MYXE_44950).
2. UDP-glucuronate <=> UDP-D-xylose. UDP-glucuronate <=> UDP-D-xylose + CO2 (R01384, EC 4.1.1.35). Catalysed by UDP-glucuronate decarboxylase: MYXE_02080.
3. UDP-D-xylose <=> UDP-L-arabinose. Reaction R01473. No gene is listed for this step.

Further reactions
- (25R)-3alpha,7alpha,12alpha-Trihydroxy-5beta-cholestan-26-oyl-CoA <=> (25S)-3alpha,7alpha,12alpha-Trihydroxy-5beta-cholestan-26-oyl-CoA (R08734, EC 5.1.99.4). Catalysed by alpha-methylacyl-CoA racemase: mcr (MYXE_14580).
- (25R)-3alpha,7alpha-Dihydroxy-5beta-cholestanoyl-CoA <=> (25S)-3alpha,7alpha-Dihydroxy-5beta-cholestanoyl-CoA (R08739, EC 5.1.99.4). Catalysed by alpha-methylacyl-CoA racemase: mcr.
- Obtusifoliol <=> 4alpha-Methyl-5alpha-ergosta-8,14,24(28)-trien-3beta-ol. Obtusifoliol + 3 [Reduced NADPH---hemoprotein reductase] + 3 Oxygen <=> 4alpha-Methyl-5alpha-ergosta-8,14,24(28)-trien-3beta-ol + Formate + 3 [Oxidized NADPH---hemoprotein reductase] + 4 H2O (R05731, EC 1.14.14.154). Catalysed by sterol 14alpha-demethylase: cyp51 (MYXE_06880).
- 3-Hydroxypropionyl-CoA <=> Propenoyl-CoA. 3-Hydroxypropionyl-CoA <=> Propenoyl-CoA + H2O (R03045, EC 4.2.1.17). Catalysed by enoyl-CoA hydratase: echA8, echA14, echA12, echA17; 3-hydroxyacyl-CoA dehydrogenase / enoyl-CoA hydratase / 3-hydroxybutyryl-CoA epimerase: MYXE_11550.
- Propenoyl-CoA <=> Propanoyl-CoA. Propanoyl-CoA + NADP+ <=> Propenoyl-CoA + NADPH + H+ (R00919, EC 1.3.1.-). Catalysed by acrylyl-CoA reductase (NADPH): MYXE_01810, MYXE_35490.
- 2-Methylfumaryl-CoA <=> 3-Methylfumaryl-CoA (R09283, EC 5.4.1.3). Catalysed by 2-methylfumaryl-CoA isomerase: MYXE_16820.
- Lanosterol <=> 4,4-Dimethyl-5alpha-cholesta-8,14,24-trien-3beta-ol. Lanosterol + 3 [Reduced NADPH---hemoprotein reductase] + 3 Oxygen <=> 4,4-Dimethyl-5alpha-cholesta-8,14,24-trien-3beta-ol + Formate + 3 [Oxidized NADPH---hemoprotein reductase] + 4 H2O (R05640, EC 1.14.14.154). Catalysed by sterol 14alpha-demethylase: cyp51.
- OPC8-CoA <=> trans-2-Enoyl-OPC8-CoA. OPC8-CoA + FAD <=> trans-2-Enoyl-OPC8-CoA + FADH2 (R07888, EC 1.3.3.6). Catalysed by acyl-CoA oxidase: MYXE_19820.
- 3-Oxo-OPC8-CoA <=> OPC6-CoA. OPC6-CoA + Acetyl-CoA <=> CoA + 3-Oxo-OPC8-CoA (R07891, EC 2.3.1.16). Catalysed by acetyl-CoA acyltransferase: MYXE_07010, atoB_1, MYXE_09240, atoB_2, MYXE_10810, MYXE_14500, ltp1, MYXE_42350.
- OPC6-CoA <=> trans-2-Enoyl-OPC6-CoA. OPC6-CoA + FAD <=> trans-2-Enoyl-OPC6-CoA + FADH2 (R07892, EC 1.3.3.6). Catalysed by acyl-CoA oxidase: MYXE_19820.
- 3-Oxo-OPC6-CoA <=> OPC4-CoA. OPC4-CoA + Acetyl-CoA <=> CoA + 3-Oxo-OPC6-CoA (R07895, EC 2.3.1.16). Catalysed by acetyl-CoA acyltransferase: MYXE_07010, atoB_1, MYXE_09240, atoB_2, MYXE_10810, MYXE_14500, ltp1, MYXE_42350.
- OPC4-CoA <=> trans-2-Enoyl-OPC4-CoA. OPC4-CoA + FAD <=> trans-2-Enoyl-OPC4-CoA + FADH2 (R07896, EC 1.3.3.6). Catalysed by acyl-CoA oxidase: MYXE_19820.
- 3-Oxo-OPC4-CoA <=> (+)-7-Isojasmonic acid CoA. (+)-7-Isojasmonic acid CoA + Acetyl-CoA <=> CoA + 3-Oxo-OPC4-CoA (R07899, EC 2.3.1.16). Catalysed by acetyl-CoA acyltransferase: MYXE_07010, atoB_1, MYXE_09240, atoB_2, MYXE_10810, MYXE_14500, ltp1, MYXE_42350.
- (2S)-Ethylmalonyl-CoA <=> (2R)-Ethylmalonyl-CoA (R09979, EC 5.1.99.1). Catalysed by methylmalonyl-CoA/ethylmalonyl-CoA epimerase: mce.
- 2-Oxoglutarate <=> L-Glutamate. L-Glutamate + NADP+ + H2O <=> 2-Oxoglutarate + Ammonia + NADPH + H+ (R00248, EC 1.4.1.13). Catalysed by glutamate synthase (NADPH) large chain: gltB (MYXE_00540); glutamate synthase (NADPH) small chain: gltD (MYXE_00550).
- 5'-Methylthioadenosine <=> 5-Methylthio-D-ribose. 5'-Methylthioadenosine + H2O <=> Adenine + 5-Methylthio-D-ribose (R01401, EC 3.2.2.9). Catalysed by adenosylhomocysteine nucleosidase: MYXE_24300.
- 5'-Methylthioadenosine <=> S-Methyl-5-thio-D-ribose 1-phosphate. 5'-Methylthioadenosine + Orthophosphate <=> Adenine + S-Methyl-5-thio-D-ribose 1-phosphate (R01402, EC 2.4.2.28). Catalysed by 5'-methylthioadenosine phosphorylase: mtnP (MYXE_41760); purine-nucleoside/S-methyl-5'-thioadenosine phosphorylase / adenosine deaminase: MYXE_22050.

Name of this pathway: Metabolic pathways - Mycobacterium xenopi
KEGG pathway mxe01100
